One subsystem of SRR9275234.asm1 (Gibbons-Lab/2021_microbiome_course_data), a genome-scale metabolic model of an organism or community that the file does not name: 21 reactions and 25 genes.
The model file names no subsystems; reactions are grouped by the subsystem or pathway that their identifiers have in BiGG, VMH, KEGG or MetaCyc, so a group may be only a fragment of its pathway.

reaction | equation | compartment | EC | gene rule | PMID
Alkaline phosphatase (Dihydroneopterin) | 2-Amino-4-hydroxy-6-(erythro-1,2,3-trihydroxypropyl)dihydropteridine triphosphate + 3 H2O => Dihydroneopterin + 2 H+ + 3 Phosphate | cytosol | - | k141_665_11 | -
GTP cyclohydrolase II | GTP + 3 H2O => 2 5 Diamino 6 hydroxy 4 5 phosphoribosylamino pyrimidine + Formate + 2 H+ + Diphosphate | cytosol | - | k141_429_16 | -
ATP:GTP 3'-diphosphotransferase | ATP + GTP => AMP + Guanosine 3'-diphosphate 5'-triphosphate + H+ | cytosol | 2.7.6.5 | k141_212_1 | -
6-hydroxymethyl-dihydropterin pyrophosphokinase | 6-hydroxymethyl dihydropterin + ATP => 6-hydroxymethyl-dihydropterin pyrophosphate + AMP + H+ | cytosol | - | k141_346_7 | -
Lipoate-ATP adenylate transferase | ATP + H+ + Lipoate => Lipoyl-AMP + Diphosphate | cytosol | - | k141_420_4 | -
Nicotinamide ribonucleotide phosphohydrolase | H2O + NMN => Phosphate + N Ribosylnicotinamide | cytosol | - | k141_135_11 | -
Purine-nucleoside phosphorylase | Phosphate + N Ribosylnicotinamide <=> Nicotinamide + Alpha-D-Ribose 1-phosphate + H+ | cytosol | - | k141_794_1 | -
Nucleotide phosphatase | Nicotinate D-ribonucleoside + Phosphate <=> Nicotinate + Alpha-D-Ribose 1-phosphate + H+ | cytosol | - | k141_794_1 | -
Pantothenate synthase | Beta-Alanine + ATP + (R)-Pantoate => AMP + (R)-Pantothenate + Diphosphate + H+ | cytosol | - | k141_384_3 | -
Phosphopantothenate-cysteine ligase | D-4'-Phosphopantothenate + CTP + L-Cysteine => N-((R)-4-Phosphopantothenoyl)-L-cysteine + CMP + Diphosphate + H+ | cytosol | - | k141_21_2 | -
Pyridoxal kinase | ATP + Pyridoxal => ADP + Pyridoxal 5'-phosphate + H+ | cytosol | - | k141_116_3 | -
Riboflavin kinase | ATP + Riboflavin C17H20N4O6 => ADP + FMN C17H19N4O9P + H+ | cytosol | - | k141_560_6 | -
FMN adenylyltransferase | ATP + FMN C17H19N4O9P + H+ => FAD + Diphosphate | cytosol | - | k141_560_6 | -
Riboflavin synthase | 4-(1-D-Ribitylamino)-5-aminouracil + 3,4-dihydroxy-2-butanone 4-phosphate => 6,7-Dimethyl-8-(1-D-ribityl)lumazine + 2 H2O + Phosphate | cytosol | - | k141_674_10 | -
Staphyloferrin A Mediated Iron Acquisition | Fe2+ + Staphyloferrin A <=> Iron bound extracellular staphyloferrin A | extracellular space | - | k141_723_3 | -
Staphyloferrin B Mediated Iron Acquisition | Fe2+ + Staphyloferrin B <=> Iron bound extracellular staphyloferrin B | extracellular space | - | k141_723_3 | -
Superoxide dismutase | 2 Superoxide anion + 2 H+ => Hydrogen peroxide + O2 | cytosol | - | k141_107_2 | -
Hydrogen peroxide reductase (thioredoxin) | Hydrogen peroxide + Reduced thioredoxin => 2 H2O + Oxidized thioredoxin | cytosol | 1.11.1.15, 1.11.1.16 | k141_287_17 or k141_314_1 or k141_463_31 or k141_648_4 or k141_835_5 or (k141_246_2 and k141_287_17) or (k141_246_2 and k141_463_31) or (k141_463_31 and k141_835_5) or (k141_648_4 and k141_835_5) or (k141_287_17 and k141_648_3 and k141_648_4) or (k141_463_31 and k141_648_4 and k141_835_5) | -
Glycine-cleavage complex | GcvH N6-(lipoyl)lysine + Glycine + H+ => CO2 + S-Aminomethyldihydrolipoylprotein (gcvH) | cytosol | - | k141_543_96 and k141_875_21 | -
Glycine cleavage complex | S-Aminomethyldihydrolipoylprotein (gcvH) + 5,6,7,8-Tetrahydrofolate => Dihydrolipolprotein (gcvH) + 5,10-Methylenetetrahydrofolate + Ammonium | cytosol | - | k141_827_2 and k141_875_21 | -
Glycine-cleavage complex | Dihydrolipolprotein (gcvH) + NAD+ <=> GcvH N6-(lipoyl)lysine + H+ + NADH | cytosol | - | k141_420_5 and k141_875_21 | -

Genes: k141_665_11, k141_560_6, k141_543_96, k141_875_21, k141_827_2, k141_420_5, k141_429_16, k141_212_1, k141_346_7, k141_420_4, k141_135_11, k141_794_1, k141_384_3, k141_21_2, k141_116_3, k141_674_10, k141_723_3, k141_107_2, k141_287_17, k141_314_1, k141_463_31, k141_648_4, k141_835_5, k141_246_2, k141_648_3

Subsystem: Cofactor and Prosthetic Group Metabolism